# Cardiolipin Biosynthesis CL(i-14:0/a-13:0/18:2(9Z,11Z)/i-22:0)[rac] (SMP0589781)

Organism: Rattus norvegicus
Category: Metabolite Pathway / Metabolic
Propagated by homology from SMP0358196

## Summary
Cardiolipin (CL) is an important component of the inner mitochondrial membrane where it constitutes about 20% of the total lipid composition. It is essential for the optimal function of numerous enzymes that are involved in mitochondrial energy metabolism (Wikipedia). Cardiolipin biosynthesis occurs mainly in the mitochondria, but there also exists an alternative synthesis route for CDP-diacylglycerol that takes place in the endoplasmic reticulum. This second route may supplement this pathway. All membrane-localized enzymes are coloured dark green in the image. First, dihydroxyacetone phosphate (or glycerone phosphate) from glycolysis is used by the cytosolic enzyme glycerol-3-phosphate dehydrogenase [NAD(+)] to synthesize sn-glycerol 3-phosphate. Second, the mitochondrial outer membrane enzyme glycerol-3-phosphate acyltransferase esterifies an acyl-group to the sn-1 position of sn-glycerol 3-phosphate to form 1-acyl-sn-glycerol 3-phosphate (lysophosphatidic acid or LPA). Third, the enzyme 1-acyl-sn-glycerol-3-phosphate acyltransferase converts LPA into phosphatidic acid (PA or 1,2-diacyl-sn-glycerol 3-phosphate) by esterifying an acyl-group to the sn-2 position of the glycerol backbone. PA is then transferred to the inner mitochondrial membrane to continue cardiolipin synthesis. Fourth, magnesium-dependent phosphatidate cytidylyltransferase catalyzes the conversion of PA into CDP-diacylglycerol. Fifth, CDP-diacylglycerol--glycerol-3-phosphate 3-phosphatidyltransferase synthesizes phosphatidylglycerophosphate (PGP). Sixth, phosphatidylglycerophosphatase and protein-tyrosine phosphatase dephosphorylates PGP to form phosphatidylglycerol (PG). Last, cardiolipin synthase catalyzes the synthesis of cardiolipin by transferring a phosphatidyl group from a second CDP-diacylglycerol to PG. It requires a divalent metal cation cofactor.

## References
PMID 15057822, PMID 22673903, PMID 15489334, PMID 15632090